Pyrimidine synthesis in Streptococcus sp BS35b
Subsystem of AGORA2 Streptococcus sp BS35b, a genome-scale metabolic model of Streptococcus sp BS35b, version 2.01. It holds 23 reactions and 17 genes.

1. Carbamoyl-Phosphate Synthase (Glutamine-Hydrolysing), EC 6.3.5.5
   2 ATP + L-glutamine + Water + Bicarbonate => 2 ADP + Carbamoyl phosphate + L-glutamate + 2 proton + hydrogenphosphate  (cytosol)
   Genes: HMPREF1149_RS08585 and HMPREF1149_RS08590

2. aspartate carbamoyltransferase, EC 2.1.3.2
   L-aspartate + Carbamoyl phosphate => N-Carbamoyl-L-aspartate + proton + hydrogenphosphate  (cytosol)
   Genes: HMPREF1149_RS08595

3. Dihydroorotase, EC 3.5.2.3
   (S)-dihydroorotate + Water <=> N-Carbamoyl-L-aspartate + proton  (cytosol)
   Genes: HMPREF1149_RS03025

4. CTP Synthase (Glutamine), EC 6.3.4.2
   ATP + L-glutamine + Water + UTP => ADP + CTP + L-glutamate + 2 proton + hydrogenphosphate  (cytosol)
   Genes: HMPREF1149_RS08365

5. dihydoorotic acid dehydrogenase (quinone8), EC 1.3.5.2
   (S)-dihydroorotate + Ubiquinone-8 => Orotate + Ubiquinol-8  (cytosol)
   Genes: HMPREF1149_RS04030 and (HMPREF1149_RS04025 or HMPREF1149_RS09865)

6. Orotidine-5-phosphate pyrophosphate phosphoribosyltransferase, EC 2.4.2.10
   Orotate + 5-Phospho-alpha-D-ribose 1-diphosphate => Orotidine 5-phosphate + Diphosphate  (cytosol)
   Genes: HMPREF1149_RS05705

7. Orotidine-5-Phosphate Decarboxylase, EC 4.1.1.23
   proton + Orotidine 5-phosphate => Carbon dioxide + UMP  (cytosol)
   Genes: HMPREF1149_RS05710

8. dihydroorotic acid (menaquinone-8), EC 1.3.5.2
   (S)-dihydroorotate + Menaquinone 8 => Menaquinol 8 + Orotate  (cytosol)
   Genes: HMPREF1149_RS04030 and (HMPREF1149_RS09865 or HMPREF1149_RS04025)

9. Uridine Kinase (ATP:Uridine), EC 2.7.1.213, 2.7.1.48
   ATP + Uridine => ADP + proton + UMP  (cytosol)
   Genes: HMPREF1149_RS02520

10. cytidine kinase (dCTP:Cytidine), EC 2.7.1.48
   Cytidine + dCTP => CMP + dCDP + proton  (cytosol)
   Genes: HMPREF1149_RS02520

11. cytidine kinase (dUTP:Cytidine), EC 2.7.1.48
   Cytidine + dUTP => CMP + dUDP + proton  (cytosol)
   Genes: HMPREF1149_RS02520

12. cytidine kinase (dATP:Cytidine), EC 2.7.1.48
   Cytidine + dATP => CMP + dADP + proton  (cytosol)
   Genes: HMPREF1149_RS02520

13. cytidine kinase (dGTP:Cytidine), EC 2.7.1.48
   Cytidine + dGTP => CMP + dGDP + proton  (cytosol)
   Genes: HMPREF1149_RS02520

14. cytidine kinase (dTTP:Cytidine), EC 2.7.1.48
   Cytidine + dTTP => CMP + dTDP + proton  (cytosol)
   Genes: HMPREF1149_RS02520

15. uridine kinase (GTP:Uridine), EC 2.7.1.48
   GTP + Uridine => GDP + proton + UMP  (cytosol)
   Genes: HMPREF1149_RS02520

16. uridine kinase (ITP:Uridine), EC 2.7.1.48
   ITP(3-) + Uridine => proton + IDP(3-) + UMP  (cytosol)
   Genes: HMPREF1149_RS02520

17. uridine kinase (UTP:Uridine), EC 2.7.1.48
   Uridine + UTP => proton + UDP + UMP  (cytosol)
   Genes: HMPREF1149_RS02520

18. uridine kinase (dCTP:Uridine), EC 2.7.1.48
   dCTP + Uridine => dCDP + proton + UMP  (cytosol)
   Genes: HMPREF1149_RS02520

19. uridine kinase (dUTP:Uridine), EC 2.7.1.48
   dUTP + Uridine => dUDP + proton + UMP  (cytosol)
   Genes: HMPREF1149_RS02520

20. uridine kinase (dATP:Uridine), EC 2.7.1.48
   dATP + Uridine => dADP + proton + UMP  (cytosol)
   Genes: HMPREF1149_RS02520

21. uridine kinase (dGTP:Uridine), EC 2.7.1.48
   dGTP + Uridine => dGDP + proton + UMP  (cytosol)
   Genes: HMPREF1149_RS02520

22. uridine kinase (dTTP:Uridine), EC 2.7.1.48
   dTTP + Uridine => dTDP + proton + UMP  (cytosol)
   Genes: HMPREF1149_RS02520

23. yUMP synthetase, EC 4.2.1.70
   alpha-D-Ribose 5-phosphate + uracil <=> Water + Pseudouridine 5-phosphate  (cytosol)
   Genes: (HMPREF1149_RS02515 and HMPREF1149_RS05885) or (unknown gene and HMPREF1149_RS04145 and HMPREF1149_RS05520 and unknown genes and (HMPREF1149_RS10815 or HMPREF1149_RS05740))

Genes: HMPREF1149_RS08595, HMPREF1149_RS08585, HMPREF1149_RS08590, HMPREF1149_RS08365, HMPREF1149_RS04030, HMPREF1149_RS04025, HMPREF1149_RS09865, HMPREF1149_RS03025, HMPREF1149_RS05710, HMPREF1149_RS05705, HMPREF1149_RS02520, HMPREF1149_RS02515, HMPREF1149_RS05885, HMPREF1149_RS04145, HMPREF1149_RS05520, HMPREF1149_RS10815, HMPREF1149_RS05740